Lactobacillus acidophilus strain FSI4 (Tjmoutinho/Lactobacillus): Exchange and demand reactions
Organism: Lactobacillus acidophilus
91 reactions.

Boundary reactions, extracellular, both ways: H+; L-methionine R-oxide; Pb; Glycine; L-alanylglycine; ala-L-Thr-L; ala-L-glu-L; Salicin; Cd2+; GLUM; D-Fructose; Glycerol-3-phosphate; H2O; Cu2+; D-Mannitol; Cys-Gly; NH3; Maltose; Glycerol; Gly-Met; Phosphate; L-Methionine; Zn2+; ala-L-asp-L; Sucrose; Dulcose; Gly-Phe; D-Serine; L-Glutamate; GABA; L-Serine; D-Methionine; N-Acetyl-D-glucosamine; Gly-Cys; Ursin; XAN; Gly-Gln; Riboflavin; Amylotriose; Sorbitol; D-Alanine; Mg; D-Mannose; Thyminose; Gly-Tyr; fe3; Na+; Co2+; L-Methionine S-oxide; Hg2+; Ala-Leu; gly-asp-L; D-Glucose; TRHL; D-Ribose; HYXN; gly-pro-L; Maltohexaose; Gly-Leu; O2; gly-glu-L; Ala-Gln; Uracil; L-Glutamine; met-L-ala-L; gly-asn-L; K+; Ala-His; Thiamin; CELB; CO2; L-Isoleucine; Heme; meso-2,6-Diaminopimelate; Nicotinamide ribonucleotide; Ca2+; Menaquinone 7; Spermidine; ocdca; Sulfate; PAN; L-Valine; Mn2+; Folate; L-Tryptophan; Putrescine; Cl-; S-Ribosylhomocysteine; L-Arginine; L-Lysine.
Boundary reactions, cytosol, both ways: Biomass.